Propanoate metabolism in Coprococcus catus GD/7
Subsystem of AGORA 1.03 Coprococcus catus GD/7, a genome-scale metabolic model of Coprococcus catus GD/7. It holds 10 reactions and 10 genes.

- 2-Hydroxybutyrate + NAD+ ⇌ 2-Oxobutanoate + H+ + NADH in the cytosol. 2-Hydroxybutyrate:NAD+ Oxidoreductase (EC 1.1.1.27), encoded by g.3102.peg.1726 or g.3102.peg.669 or g.3102.peg.1897 or g.3102.peg.640.
- acetoacetate + ATP + CoA → Acetoacetyl-CoA + AMP + Diphosphate in the cytosol. Acetoacetyl Coenzyme A:Acetate Coa-Transferase (EC 6.2.1.16), encoded by (g.3102.peg.77 or g.3102.peg.2958) and unknown gene.
- CoA + 3-oxopropanoate + NADP+ ⇌ H+ + Malonyl-CoA + NADPH in the cytosol. 3-Oxopropanoate:NADP+ oxidoreductase (decarboxylating, CoA-acetylating), encoded by g.3102.peg.2643.
- Malonyl-CoA + pyruvate ⇌ Acetyl-CoA + Oxaloacetate in the cytosol. Malonyl CoA pyruvate carboxytransferase, encoded by g.3102.peg.2858.
- (S)-methylmalonyl-CoA(5-) + pyruvate ⇌ Oxaloacetate + Propanoyl-CoA in the cytosol. S 2 Methyl 3 oxopropanoyl CoA pyruvate carboxyltransferase, encoded by g.3102.peg.2858.
- (S)-lactate + Propanoyl-CoA ⇌ Lactoyl-CoA + propionate in the cytosol. Lactoyl-CoA:propanoate CoA-transferase, no gene assigned.
- Lactoyl-CoA → H2O + acryloyl-CoA(4-) in the cytosol. Lactoyl-CoA dehydratase, no gene assigned.
- Reduced ferredoxin + acryloyl-CoA(4-) ⇌ Oxidized ferredoxin + Propanoyl-CoA in the cytosol. propanoyl-CoA:electron-transfer flavoprotein 2,3-oxidoreductase, no gene assigned.
- phosphate + Propanoyl-CoA → CoA + Propanoyl phosphate in the cytosol. Phosphate acetyltransferase (EC 2.3.1.222, 2.3.1.8), encoded by g.3102.peg.2506.
- ADP + Propanoyl phosphate ⇌ ATP + propionate in the cytosol. Propionate kinase (EC 2.7.2.15), encoded by g.3102.peg.3213.

Genes: g.3102.peg.1726, g.3102.peg.669, g.3102.peg.1897, g.3102.peg.640, g.3102.peg.77, g.3102.peg.2958, g.3102.peg.2858, g.3102.peg.2643, g.3102.peg.3213, g.3102.peg.2506